Path2Models BMID000000142519: Aminoacyl-tRNA biosynthesis
Organism: Prevotella intermedia (strain 17)
22 reactions and 22 genes.
The model assigns no subsystems; reactions are grouped by the KEGG pathway of their KEGG reaction, so a group may be only a fragment of its pathway. Arrows are two-way because the pipeline did not curate directions.

1. 10-Formyltetrahydrofolate:L-methionyl-tRNA N-formyltransferase, EC 2.1.2.9
   (6S)-5,6,7,8-tetrahydrofolate + N-formylmethionyl-tRNA(fMet) <-> 10-formyltetrahydrofolate(2-) + Met-tRNA(Met)  (intracellular)
   Genes: PIN17_A1564

2. L-Methionine:tRNAMet ligase (AMP-forming), EC 6.1.1.10
   H(+) + diphosphate(3-) + AMP + Met-tRNA(Met) <-> ATP + L-methionine zwitterion + tRNA(Met)  (intracellular)
   Genes: PIN17_A0720

3. L-glutamate:tRNA(Glu) ligase (AMP-forming), EC 6.1.1.17, 6.1.1.24
   ATP + L-glutamate + tRNA(Glu) <-> diphosphate(3-) + AMP + L-glutamyl-tRNA(Glu)  (intracellular)
   Genes: PIN17_A0932

4. L-Isoleucine:tRNA(Ile) ligase (AMP-forming), EC 6.1.1.5
   H(+) + diphosphate(3-) + AMP + L-isoleucyl-tRNA(Ile) <-> L-isoleucine zwitterion + ATP + tRNA(Ile)  (intracellular)
   Genes: PIN17_0023

5. L-Asparagine:tRNA(Asn) ligase (AMP-forming), EC 6.1.1.22
   H(+) + diphosphate(3-) + AMP + Asn-tRNA(Asn) <-> L-asparagine zwitterion + ATP + tRNA(Asn)  (intracellular)
   Genes: PIN17_A1088

6. L-Histidine:tRNA(His) ligase (AMP-forming), EC 6.1.1.21
   H(+) + diphosphate(3-) + AMP + L-histidyl-tRNA(His) <-> L-histidine zwitterion + ATP + tRNA(His)  (intracellular)
   Genes: PIN17_A1618

7. L-Phenylalanine:tRNA(Ala) ligase (AMP-forming), EC 6.1.1.20
   H(+) + diphosphate(3-) + AMP + L-phenylalanyl-tRNA(Phe) <-> ATP + tRNA(Phe) + L-phenylalanine  (intracellular)
   Genes: PIN17_0221 or PIN17_0321

8. L-Arginine:tRNA(Arg) ligase (AMP-forming), EC 6.1.1.19
   2 H(+) + diphosphate(3-) + AMP + Arg-tRNA(Arg) <-> ATP + L-argininium(1+) + tRNA(Arg)  (intracellular)
   Genes: PIN17_A0674

9. L-Glutamine:tRNA(Gln) ligase (AMP-forming), EC 6.1.1.18
   H(+) + diphosphate(3-) + AMP + Gln-tRNA(Gln) <-> ATP + L-glutamine zwitterion + tRNA(Gln)  (intracellular)
   Genes: PIN17_A1445

10. L-Cysteine:tRNA(Cys) ligase (AMP-forming), EC 6.1.1.16
   H(+) + ATP + L-cysteine zwitterion + tRNA(Cys) <-> diphosphate(3-) + AMP + L-cysteinyl-tRNA(Cys)  (intracellular)
   Genes: PIN17_A0537

11. glycine:tRNA(Gly) ligase (AMP-forming), EC 6.1.1.14
   H(+) + diphosphate(3-) + AMP + glycyl-tRNA(Gly) <-> glycine + ATP + tRNA(Gly)  (intracellular)
   Genes: PIN17_A0105

12. L-Aspartate:tRNA(Asp) ligase (AMP-forming), EC 6.1.1.12, 6.1.1.23
   ATP + L-aspartate(1-) + tRNA(Asp) <-> diphosphate(3-) + AMP + L-aspartyl-tRNA(Asn)  (intracellular)
   Genes: PIN17_A1437

13. L-Serine:tRNA(Ser) ligase (AMP-forming), EC 6.1.1.11
   H(+) + diphosphate(3-) + AMP + L-seryl-tRNA(Ser) <-> ATP + L-serine + tRNA(Ser)  (intracellular)
   Genes: PIN17_A1473

14. L-serine:tRNASec ligase (AMP-forming), EC 6.1.1.11
   H(+) + ATP + L-serine + tRNA(Sec) <-> diphosphate(3-) + AMP + L-seryl-tRNA(Sec)  (intracellular)
   Genes: PIN17_A1473

15. L-Valine:tRNAVal ligase (AMP-forming), EC 6.1.1.9
   H(+) + diphosphate(3-) + AMP + L-valyl-tRNA(Val) <-> L-valine zwitterion + ATP + tRNA(Val)  (intracellular)
   Genes: PIN17_A1670

16. L-Alanine:tRNA(Ala) ligase (AMP-forming), EC 6.1.1.7
   H(+) + diphosphate(3-) + AMP + Ala-tRNA(Ala) <-> ATP + L-alanine zwitterion + tRNA(Ala)  (intracellular)
   Genes: PIN17_A1049

17. L-Lysine:tRNALys ligase (AMP-forming), EC 6.1.1.6
   H(+) + ATP + L-lysinium(1+) + MNXM95609 <-> diphosphate(3-) + AMP + L-lysyl-tRNA(Lys)  (intracellular)
   Genes: PIN17_A1110

18. L-Leucine:tRNA(Leu) ligase (AMP-forming), EC 6.1.1.4
   H(+) + diphosphate(3-) + AMP + Leu-tRNA(Leu) <-> L-leucine zwitterion + ATP + tRNA(Leu)  (intracellular)
   Genes: PIN17_A0551

19. L-Threonine:tRNA(Thr) ligase (AMP-forming), EC 6.1.1.3
   H(+) + diphosphate(3-) + AMP + L-threonyl-tRNA(Thr) <-> L-threonine zwitterion + ATP + tRNA(Thr)  (intracellular)
   Genes: PIN17_A1522

20. L-Tryptophan -tRNA(Trp) ligase (AMP-forming), EC 6.1.1.2
   H(+) + diphosphate(3-) + AMP + L-tryptophyl-tRNA(Trp) <-> ATP + tRNA(Trp) + L-tryptophan zwitterion  (intracellular)
   Genes: PIN17_A0929

21. L-Tyrosine:tRNA(Tyr) ligase (AMP-forming), EC 6.1.1.1
   H(+) + diphosphate(3-) + AMP + L-tyrosyl-tRNA(Tyr) <-> ATP + L-tyrosine zwitterion + tRNA(Tyr)  (intracellular)
   Genes: PIN17_A0647

22. L-proline:tRNA(Pro) ligase (AMP-forming), EC 6.1.1.15
   H(+) + diphosphate(3-) + AMP + L-prolyl-tRNA(Pro) <-> L-proline + ATP + tRNA(Pro)  (intracellular)
   Genes: PIN17_0370